Phaseolus_vulgaris_SEED_model (dengxiao01/model_contorl): 2-oxoglutarate decarboxylation to succinyl-CoA
Organism: Phaseolus vulgaris
3 reactions and 4 genes.
The model file names no subsystems; reactions are grouped by the subsystem or pathway that their identifiers have in BiGG, VMH, KEGG or MetaCyc, so a group may be only a fragment of its pathway.

reaction | equation | compartment | EC | gene rule | PMID
alpha ketoglutarate dehydrogenase m0 | CO2 + Oxo-glutarate-dehydro-suc-DH-lipoyl -> 2-Oxoglutarate + 2 H+ + Oxo-glutarate-dehydrogenase-lipoyl | mitochondria_0 | 1.2.4.2 | Phvul.008G014400.1 or Phvul.007G011400.1 | -
RXN-7716 | NAD + Oxo-glutarate-dehydrogenase-DH-lipoyl <-> NADH + H+ + Oxo-glutarate-dehydrogenase-lipoyl | mitochondria_0 | 1.8.1.4 | Phvul.003G118800.1 | -
dihydrolipoyllysine residue succinyltransferase m0 | CoA + Oxo-glutarate-dehydro-suc-DH-lipoyl -> H+ + Succinyl-CoA + Oxo-glutarate-dehydrogenase-DH-lipoyl | mitochondria_0 | 2.3.1.61 | Phvul.008G269300.1 | -

Genes: Phvul.008G014400.1, Phvul.007G011400.1, Phvul.003G118800.1, Phvul.008G269300.1